One subsystem of Path2Models BMID000000142119, a genome-scale metabolic model of Leptolyngbya sp. PCC 7376: 1 reaction and 2 genes.
The model assigns no subsystems; reactions are grouped by the KEGG pathway of their KEGG reaction, so a group may be only a fragment of its pathway. Arrows are two-way because the pipeline did not curate directions.

- H(+) + GDP-alpha-D-mannose + Dolichyl phosphate <-> Dolichyl phosphate D-mannose + GDP(2-) in the intracellular. GDPmannose:dolichyl-phosphate O-beta-D-mannosyltransferase (EC 2.4.1.83), encoded by Lepto7376_2458 or Lepto7376_2810. KEGG R01009.

Genes: Lepto7376_2458, Lepto7376_2810

Subsystem: N-Glycan biosynthesis